# Streptomycin biosynthesis - Pseudomonas brassicacearum DF41
KEGG pathway pbc00521
Organism: Pseudomonas brassicacearum DF41 (Prokaryotes > Bacteria > other Gammaproteobacteria > Pseudomonas)
Genes are placed on KEGG's reference pathway by orthology. The organism may not use every step.
Class: Metabolism > Biosynthesis of other secondary metabolites

dTDP-L-Rha biosynthesis, Glc-1P => dTDP-L-Rha (module M00793, complete in this genome)
(1) D-Glucose 1-phosphate => dTDP-glucose. dTTP + D-Glucose 1-phosphate <=> Diphosphate + dTDP-glucose (R02328, EC 2.7.7.24). Catalysed by glucose-1-phosphate thymidylyltransferase: CD58_01445.
(2) dTDP-glucose => dTDP-4-oxo-6-deoxy-D-glucose. dTDP-glucose <=> dTDP-4-oxo-6-deoxy-D-glucose + H2O (R06513, EC 4.2.1.46). Catalysed by dTDP-glucose 4,6-dehydratase: CD58_01450.
(3) dTDP-4-oxo-6-deoxy-D-glucose <=> dTDP-4-dehydro-beta-L-rhamnose (R06514, EC 5.1.3.13). Catalysed by dTDP-4-dehydrorhamnose 3,5-epimerase: CD58_01440, CD58_08155.
(4) dTDP-4-dehydro-beta-L-rhamnose => dTDP-L-rhamnose. dTDP-L-rhamnose + NADP+ <=> dTDP-4-dehydro-beta-L-rhamnose + NADPH + H+ (R02777, EC 1.1.1.133). Catalysed by dTDP-4-dehydrorhamnose reductase: CD58_01435, CD58_26460.

Further reactions
* D-Glucose 1-phosphate <=> D-Glucose 6-phosphate (R08639, EC 5.4.2.2). Catalysed by phosphoglucomutase: CD58_15160; phosphomannomutase / phosphoglucomutase: CD58_28890.
* 1D-myo-Inositol 3-phosphate => myo-Inositol. 1D-myo-Inositol 3-phosphate + H2O <=> myo-Inositol + Orthophosphate (R01187, EC 3.1.3.25). Catalysed by myo-inositol-1(or 4)-monophosphatase: CD58_05395.
* myo-Inositol => 2,4,6/3,5-Pentahydroxycyclohexanone. myo-Inositol + NAD+ <=> 2,4,6/3,5-Pentahydroxycyclohexanone + NADH + H+ (R01183, EC 1.1.1.18). Catalysed by myo-inositol 2-dehydrogenase / D-chiro-inositol 1-dehydrogenase: CD58_12360.
* D-Glucose => D-Glucose 6-phosphate. ATP + D-Glucose <=> ADP + D-Glucose 6-phosphate (R00299, EC 2.7.1.2). Catalysed by glucokinase: CD58_06800.

Modules complete in this genome
* dTDP-L-Rha biosynthesis, Glc-1P => dTDP-L-Rha (M00793)
